Glyoxylate and dicarboxylate metabolism in Escherichia coli O157:H7 (strain TW14359 / EHEC)
Subsystem of Path2Models BMID000000142028, a genome-scale metabolic model of Escherichia coli O157:H7 (strain TW14359 / EHEC). It holds 35 reactions and 44 genes.
The model assigns no subsystems; reactions are grouped by the KEGG pathway of their KEGG reaction, so a group may be only a fragment of its pathway. Arrows are two-way because the pipeline did not curate directions.

reaction | equation | compartment | EC | gene rule | PMID
isocitrate hydro-lyase (cis-aconitate-forming) | H2O + cis-aconitate(3-) ⇌ isocitrate(3-) | intracellular | 4.2.1.3 | ECSP_0119 or ECSP_0824 or ECSP_1796 | -
isocitrate glyoxylate-lyase (succinate-forming) | isocitrate(3-) ⇌ succinate(2-) + glyoxylate | intracellular | 4.1.3.1 | ECSP_5084 | -
acetyl-CoA:glyoxylate C-acetyltransferase (thioester-hydrolysing, carboxymethyl-forming) | H2O + acetyl-CoA(4-) + glyoxylate ⇌ H(+) + CoA + (S)-malate | intracellular | 2.3.3.9, 4.1.3.2 | ECSP_5083 | -
(S)-malate:NAD+ oxidoreductase | H(+) + NADH(2-) + oxaloacetate ⇌ NAD(+) + (S)-malate | intracellular | 1.1.1.299, 1.1.1.37, 1.1.1.38 | ECSP_4205 | -
D-Glycerate:NAD+ 2-oxidoreductase | H(+) + NADH(2-) + 3-hydroxypyruvate ⇌ D-glycerate + NAD(+) | intracellular | 1.1.1.26, 1.1.1.29, 1.1.1.79, 1.1.1.81 | ECSP_1334 | -
ATP:(R)-glycerate 3-phosphotransferase | H(+) + 3-phospho-D-glycerate + ADP ⇌ D-glycerate + ATP | intracellular | 2.7.1.31 | ECSP_0588 or ECSP_4095 | -
D-Glycerate:NADP+ 2-oxidoreductase | H(+) + 3-hydroxypyruvate + NADPH ⇌ D-glycerate + NADP(+) | intracellular | 1.1.1.79, 1.1.1.81, 1.1.1.92 | ECSP_1334 | -
(R)-Glycerate:NAD+ oxidoreductase | H(+) + NADH(2-) + 2-hydroxy-3-oxopropanoate ⇌ D-glycerate + NAD(+) | intracellular | 1.1.1.-, 1.1.1.60 | ECSP_0584 or ECSP_4096 | -
(R)-Glycerate:NADP+ oxidoreductase | H(+) + 2-hydroxy-3-oxopropanoate + NADPH ⇌ D-glycerate + NADP(+) | intracellular | 1.1.1.60 | ECSP_0584 or ECSP_4096 | -
glycolate:NADP+ oxidoreductase | H(+) + NADPH + glyoxylate ⇌ glycolate + NADP(+) | intracellular | 1.1.1.26, 1.1.1.79 | ECSP_1334 | -
glycolaldehyde:NAD+ oxidoreductase | H2O + glycolaldehyde + NAD(+) ⇌ 2 H(+) + NADH(2-) + glycolate | intracellular | 1.2.1.21 | ECSP_1897 | -
2-Phosphoglycolate phosphohydrolase | H2O + 2-phosphonatoglycolate(3-) ⇌ glycolate + phosphate | intracellular | 3.1.3.18 | ECSP_4334 | -
Glycolate:oxygen 2-oxidoreductase | hydrogen peroxide + glyoxylate ⇌ glycolate + dioxygen | intracellular | 1.1.3.-, 1.1.3.15 | ECSP_1334 | -
Glycolate:NAD+ oxidoreductase | H(+) + NADH(2-) + glyoxylate ⇌ glycolate + NAD(+) | intracellular | 1.1.1.26, 1.1.1.29, 1.1.1.79 | ECSP_1334 | -
glycolate:acceptor 2-oxidoreductase | AH2 + glyoxylate ⇌ glycolate + an oxidized electron acceptor | intracellular | 1.1.99.14 | ECSP_1334 | -
Formate:NAD+ oxidoreductase | formate + NAD(+) ⇌ NADH(2-) + CO(2) | intracellular | 1.2.1.2 | ECSP_1959 or ECSP_1960 or ECSP_4950 or ECSP_4951 or ECSP_4952 or ECSP_4953 or ECSP_5176 | -
oxalyl-CoA carboxy-lyase (formyl-CoA-forming) | H(+) + oxalyl-CoA(5-) ⇌ CO(2) + formyl-CoA(4-) | intracellular | 4.1.1.8 | ECSP_3322 | -
glyoxylate carboxy-lyase (dimerizing; tartronate-semialdehyde-forming) | H(+) + 2 glyoxylate ⇌ CO(2) + 2-hydroxy-3-oxopropanoate | intracellular | 4.1.1.47 | ECSP_0582 | -
hydroxypyruvate aldose-ketose-isomerase | 3-hydroxypyruvate ⇌ 2-hydroxy-3-oxopropanoate | intracellular | 5.3.1.22 | ECSP_0583 | -
glycine synthase | glycine + (6S)-5,6,7,8-tetrahydrofolate + NAD(+) ⇌ NADH(2-) + CO(2) + NH4(+) + (6R)-5,10-methylenetetrahydrofolate | intracellular | 1.4.4.2, 1.8.1.4, 2.1.2.10 | ECSP_3871 or ECSP_3872 | -
5,10-Methylenetetrahydrofolate:glycine hydroxymethyltransferase | (6R)-5,10-methylenetetrahydrofolate + H2O + glycine ⇌ L-serine + (6S)-5,6,7,8-tetrahydrofolate | intracellular | 2.1.2.1 | ECSP_3495 or ECSP_3872 | -
L-Serine:glyoxylate aminotransferase | L-serine + glyoxylate ⇌ glycine + 3-hydroxypyruvate | intracellular | 2.6.1.45 | ECSP_3495 | -
10-Formyltetrahydrofolate amidohydrolase | H2O + 10-formyltetrahydrofolate(2-) ⇌ H(+) + formate + (6S)-5,6,7,8-tetrahydrofolate | intracellular | 3.5.1.10 | ECSP_1624 | -
1,2-Ethanediol:NAD+ oxidoreductase | H(+) + NADH(2-) + glycolaldehyde ⇌ ethylene glycol + NAD(+) | intracellular | 1.1.1.77 | ECSP_3751 | -
meso-tartrate:NAD+ oxidoreductase | H(+) + NADH(2-) + 2-hydroxy-3-oxosuccinate(2-) ⇌ (2R,3S)-tartrate + NAD(+) | intracellular | 1.1.1.93, 1.3.1.7 | ECSP_2372 | -
R06180 | H(+) + NADH(2-) + 2-hydroxy-3-oxosuccinate(2-) ⇌ NAD(+) + L-tartrate | intracellular | 1.1.1.93 | ECSP_2372 | -
(R,R)-tartrate hydro-lyase (oxaloacetate-forming) | H2O + oxaloacetate ⇌ L-tartrate | intracellular | 4.2.1.32, 4.2.1.81 | ECSP_4034 or ECSP_4035 | -
L-Glutamate:ammonia ligase (ADP-forming) | H(+) + L-glutamine zwitterion + ADP + phosphate ⇌ NH4(+) + ATP + L-glutamate | intracellular | 6.3.1.2 | ECSP_4925 or ECSP_0552 or ECSP_2009 | -
hydrogen-peroxide:hydrogen-peroxide oxidoreductase | 2 H2O + dioxygen ⇌ 2 hydrogen peroxide | intracellular | 1.11.1.21, 1.11.1.6 | ECSP_2300 | -
D-Ribulose 1,5-bisphosphate oxygenase | 2 H(+) + 3-phospho-D-glycerate + 2-phosphonatoglycolate(3-) ⇌ D-ribulose 1,5-bisphosphate(4-) + dioxygen | intracellular | 4.1.1.-, 4.1.1.39 | ECSP_3978 or ECSP_4885 | -
4-hydroxy-2-oxoglutarate glyoxylate-lyase (pyruvate-forming) | pyruvate + glyoxylate ⇌ 4-hydroxy-2-oxoglutarate(2-) | intracellular | 4.1.1.3, 4.1.2.14, 4.1.3.16 | ECSP_2424 | -
citrate hydro-lyase (cis-aconitate-forming) | H2O + cis-aconitate(3-) ⇌ citrate | intracellular | 4.2.1.3, 4.2.1.4 | ECSP_0119 or ECSP_0824 or ECSP_1796 | -
acetyl-CoA:oxaloacetate C-acetyltransferase (thioester-hydrolysing) | H2O + acetyl-CoA(4-) + oxaloacetate ⇌ H(+) + CoA + citrate | intracellular | 2.3.3.1, 2.3.3.3, 4.1.3.7 | ECSP_0762 or ECSP_0669 or ECSP_0670 or ECSP_0671 | -
Acetyl-CoA:acetyl-CoA C-acetyltransferase | CoA + acetoacetyl-CoA(4-) ⇌ 2 acetyl-CoA(4-) | intracellular | 2.3.1.16, 2.3.1.9 | ECSP_3797 | -
(R)-Methylmalonyl-CoA CoA-carbonylmutase | succinyl-CoA(5-) ⇌ (R)-methylmalonyl-CoA(5-) | intracellular | 5.4.99.2 | ECSP_3883 | -